Model specific in Yarrowia lipolytica CLIB122
Subsystem of iYali4_corr (SysBioChalmers/Yarrowia_Multifactor), a genome-scale metabolic model of Yarrowia lipolytica CLIB122. It holds 15 reactions.

1. lipid pseudoreaction
   5.6e-05 14-demethyllanosterol[cy] + 0.000125 ergosta-5,7,22,24(28)-tetraen-3beta-ol[cy] + 1.5e-05 zymosterol[cy] + 9.6e-05 episterol[cy] + 0.000114 fecosterol[cy] + 3.2e-05 lanosterol[cy] + 0.0056 ergosterol[cy] + 0.000417 complex sphingolipid[cy] + 0.001583 1-phosphatidyl-1D-myo-inositol[cy] + 0.000812 ergosterol ester[cy] + 0.000206 fatty acid[cy] + 0.00039 phosphatidyl-L-serine[cy] + 0.00288 phosphatidylcholine[cy] + 0.000697 phosphatidylethanolamine[cy] + 0.000781 triglyceride[cy] -> lipid[cy] Closed in the default model.

2. yeast 5 biomass pseudoreaction
   59.3 H2O[cy] + 0.268 L-glutamate[cy] + 0.05 L-methionine[cy] + 0.051 AMP[cy] + 0.00359 dAMP[cy] + 0.051 GMP[cy] + 0.05 CMP[cy] + 0.357 L-alanine[cy] + 0.268 L-glutamine[cy] + 59.3 ATP[cy] + 0.067 UMP[cy] + 0.172 L-aspartate[cy] + 0.325 L-glycine[cy] + 0.0234 trehalose[cy] + 0.136 L-arginine[cy] + 0.172 L-asparagine[cy] + 0.254 L-serine[cy] + 0.0429 L-cysteine[cy] + 0.00243 dCMP[cy] + 0.00243 dGMP[cy] + 0.00359 dTMP[cy] + 0.519 glycogen[cy] + 0.075 L-histidine[cy] + 0.172 L-isoleucine[cy] + 0.129 L-proline[cy] + 0.197 L-threonine[cy] + 0.028 L-tryptophan[cy] + 0.25 L-leucine[cy] + 0.239 L-lysine[cy] + 0.114 L-phenylalanine[cy] + 0.0009 riboflavin[cy] + 0.02 sulphate[cy] + 0.0965 L-tyrosine[cy] + 0.257 L-valine[cy] + 1.14 (1-3)-beta-D-glucan[cy] + 0.821 mannan[cy] + lipid[cy] -> 58.7 H+_p+1[cy] + 59.3 phosphate[cy] + 59.3 ADP[cy] + biomass[cy] Closed in the default model.

3. yeast 6 biomass pseudoreaction
   1.1348 (1-6)-beta-D-glucan[en] + 59.276 H2O[cy] + 0.046 AMP[cy] + 0.0036 dAMP[cy] + 0.046 GMP[cy] + 0.0447 CMP[cy] + 59.276 ATP[cy] + 0.0599 UMP[cy] + 0.4588 Ala-tRNA(Ala)_C13H22NO11PR2(C5H8O6PR)n[cy] + 0.0234 trehalose[cy] + 0.1607 Arg-tRNA(Arg)_C21H33N9O11PR(C5H8O6PR)n[cy] + 0.1017 Asn-tRNA(Asn)_C14H23N2O12PR2(C5H8O6PR)n[cy] + 0.2975 Asp-tRNA(Asp)_C14H22NO13PR2(C5H8O6PR)n[cy] + 0.0066 Cys-tRNA(Cys)_C18H26N6O11PSR(C5H8O6PR)n[cy] + 0.0024 dCMP[cy] + 0.0024 dGMP[cy] + 0.0036 dTMP[cy] + 0.5185 glycogen[cy] + 0.1054 Gln-tRNA(Gln)_C20H29N7O12PR(C5H8O6PR)n[cy] + 0.3018 Glu-tRNA(Glu)_C20H28N6O13PR(C5H8O6PR)n[cy] + 0.2904 Gly-tRNA(Gly)_C12H20NO11PR2(C5H8O6PR)n[cy] + 0.0663 His-tRNA(His)_C16H24N3O11PR2(C5H8O6PR)n[cy] + 0.1927 Ile-tRNA(Ile)_C21H32N6O11PR(C5H8O6PR)n[cy] + 0.2964 Leu-tRNA(Leu)_C21H32N6O11PR(C5H8O6PR)n[cy] + 0.2862 Lys-tRNA(Lys)[cy] + 0.0507 Met-tRNA(Met)_C20H30N6O11PSR(C5H8O6PR)n[cy] + 0.1339 Phe-tRNA(Phe)_C19H26NO11PR2(C5H8O6PR)n[cy] + 0.1647 Pro-tRNA(Pro)[cy] + 0.00099 riboflavin[cy] + 0.1854 Ser-tRNA(Ser)_C13H22NO12PR2(C5H8O6PR)n[cy] + 0.02 sulphate[cy] + 0.1914 Thr-tRNA(Thr)_C14H24NO12PR2(C5H8O6PR)n[cy] + 0.0284 Trp-tRNA(Trp)_C26H31N7O11PR(C5H8O6PR)n[cy] + 0.102 Tyr-tRNA(Tyr)[cy] + 0.2646 Val-tRNA(Val)_C20H30N6O11PR(C5H8O6PR)n[cy] + 1.1348 (1-3)-beta-D-glucan[cy] + 0.8079 mannan[cy] + lipid[cy] -> 59.305 H+_p+1[cy] + 58.7 phosphate[cy] + 59.276 ADP[cy] + 0.4588 tRNA(Ala)[cy] + 0.1607 tRNA(Arg)[cy] + 0.1017 tRNA(Asn)[cy] + 0.2975 tRNA(Asp)[cy] + 0.0066 tRNA(Cys)[cy] + 0.1054 tRNA(Gln)[cy] + 0.3018 tRNA(Glu)[cy] + 0.2904 tRNA(Gly)[cy] + 0.0663 tRNA(His)[cy] + 0.1927 tRNA(Ile)[cy] + 0.2964 tRNA(Leu)[cy] + 0.2862 tRNA(Lys)[cy] + 0.0507 tRNA(Met)[cy] + 0.1339 tRNA(Phe)[cy] + 0.1647 tRNA(Pro)[cy] + 0.1854 tRNA(Ser)[cy] + 0.1914 tRNA(Thr)[cy] + 0.0284 tRNA(Trp)[cy] + 0.102 tRNA(Tyr)[cy] + 0.2646 tRNA(Val)[cy] + biomass[cy] Closed in the default model.

4. Amino acid composition
   0.316 L-glutamate[cy] + 0.148 L-methionine[cy] + 0.388 L-alanine[cy] + 0.316 L-glutamine[cy] + 0.259 L-aspartate[cy] + 0.283 L-glycine[cy] + 0.229 L-arginine[cy] + 0.259 L-asparagine[cy] + 0.269 L-serine[cy] + 0.047 L-cysteine[cy] + 0.148 L-histidine[cy] + 0.21 L-isoleucine[cy] + 0.225 L-proline[cy] + 0.292 L-threonine[cy] + 0.047 L-tryptophan[cy] + 0.421 L-leucine[cy] + 0.334 L-lysine[cy] + 0.229 L-phenylalanine[cy] + 0.148 L-tyrosine[cy] + 0.292 L-valine[cy] -> protein[cy]

5. Non-growth associated maintenance (NGAM)
   ATP[cy] -> phosphate[cy] + ADP[cy]

6. Acyl-CoAs pool
   0.515 oleoyl-CoA[em] + 0.003 lauroyl-CoA[em] + 0.002 myristoyl-CoA[em] + 0.19 palmitoyl-CoA[em] + 0.042 stearoyl-CoA[em] + 0.199 linoleoyl-CoA[em] <-> 0.951 acyl-CoA[em]

7. Acyl-CoAs pool
   0.003 lauroyl-CoA[lp] + 0.002 myristoyl-CoA[lp] + 0.19 palmitoyl-CoA[lp] + 0.042 stearoyl-CoA[lp] + 0.515 oleoyl-CoA[lp] + 0.199 linoleoyl-CoA[lp] <-> 0.951 acyl-CoA[lp]

8. Acyl-CoAs pool
   0.515 oleoyl-CoA[mm] + 0.003 lauroyl-CoA[mm] + 0.002 myristoyl-CoA[mm] + 0.19 palmitoyl-CoA[mm] + 0.042 stearoyl-CoA[mm] + 0.199 linoleoyl-CoA[mm] <-> 0.951 acyl-CoA[mm]

9. Fatty acids pool
   0.003 laurate[em] + 0.002 myristate[em] + 0.19 palmitate[em] + 0.042 stearate[em] + 0.515 oleate[em] + 0.199 linoleate[em] <-> 0.951 fatty acid[em]

10. Fatty acids pool
   0.515 oleate[en] + 0.19 palmitate[en] + 0.042 stearate[en] + 0.003 laurate[en] + 0.002 myristate[en] + 0.199 linoleate[en] <-> 0.951 fatty acid[en]

11. Fatty acids pool
   0.003 laurate[lp] + 0.002 myristate[lp] + 0.19 palmitate[lp] + 0.042 stearate[lp] + 0.515 oleate[lp] + 0.199 linoleate[lp] <-> 0.951 fatty acid[lp]

12. Lipids pool
   21.176 ergosterol[cy] + 0.1 ergosteryl palmitoleate[lp] + 0.305 ergosteryl oleate[lp] + 1.967 phosphatidyl-L-serine[em] + 12.51 triglyceride[lp] + 3.152 fatty acid[lp] + 3.6 1-phosphatidyl-1D-myo-inositol[em] + 0.842 cardiolipin[mm] + 10.101 phosphatidylethanolamine[lp] + 14.24 phosphatidylcholine[lp] + 3.399 phosphatidate[lp] -> 1000 lipids[cy]

13. Fatty acids pool
   0.003 laurate[mi] + 0.002 myristate[mi] + 0.19 palmitate[mi] + 0.042 stearate[mi] + 0.515 oleate[mi] + 0.199 linoleate[mi] <-> 0.951 fatty acid[mi]

14. Fatty acids pool
   0.19 palmitate[mm] + 0.042 stearate[mm] + 0.003 laurate[mm] + 0.002 myristate[mm] + 0.515 oleate[mm] + 0.199 linoleate[mm] <-> 0.951 fatty acid[mm]

Boundary reactions, no compartment, leaves the system: biomass[cy].